Tyrosine, Tryptophan, and Phenylalanine Metabolism in an organism or community that the file does not name
Subsystem of SRR9222458.asm1 (Gibbons-Lab/2021_microbiome_course_data), a genome-scale metabolic model of an organism or community that the file does not name. It holds 19 reactions and 17 genes.
The model file names no subsystems; reactions are grouped by the subsystem or pathway that their identifiers have in BiGG, VMH, KEGG or MetaCyc, so a group may be only a fragment of its pathway.

1. 3-deoxy-D-arabino-heptulosonate 7-phosphate synthetase, EC 2.5.1.54
   D-Erythrose 4-phosphate + H2O + Phosphoenolpyruvate -> 2-Dehydro-3-deoxy-D-arabino-heptonate 7-phosphate + Phosphate  (cytosol)
   Genes: k141_44_19 or k141_54_51

2. 3-dehydroquinate synthase, EC 4.2.3.4
   2-Dehydro-3-deoxy-D-arabino-heptonate 7-phosphate -> 3-Dehydroquinate + Phosphate  (cytosol)
   Genes: k141_44_15

3. 3-dehydroquinate dehydratase, irreversible, EC 4.2.1.10
   3-Dehydroquinate -> 3-Dehydroshikimate + H2O  (cytosol)
   Genes: k141_17_1 or k141_44_15 or k141_99_80

4. Shikimate dehydrogenase, EC 1.1.1.25, 1.1.1.282
   3-Dehydroshikimate + H+ + Nicotinamide adenine dinucleotide phosphate - reduced <-> Nicotinamide adenine dinucleotide phosphate + Shikimate  (cytosol)
   Genes: k141_44_15 or k141_44_17

5. Shikimate kinase, EC 2.7.1.71
   ATP + Shikimate -> ADP + H+ + Shikimate 5-phosphate  (cytosol)
   Genes: k141_44_15 or k141_44_17

6. 3-phosphoshikimate 1-carboxyvinyltransferase, EC 2.5.1.19
   Phosphoenolpyruvate + Shikimate 5-phosphate <-> 5-O-(1-Carboxyvinyl)-3-phosphoshikimate + Phosphate  (cytosol)
   Genes: k141_44_15 or k141_44_20

7. Chorismate synthase, EC 4.2.3.5
   5-O-(1-Carboxyvinyl)-3-phosphoshikimate -> Chorismate + Phosphate  (cytosol)
   Genes: k141_44_16

8. Chorismate mutase, EC 5.4.99.5
   Chorismate -> Prephenate  (cytosol)
   Genes: k141_44_14 or k141_54_51 or k141_65_181

9. Prephenate dehydrogenase, EC 1.3.1.12
   Nicotinamide adenine dinucleotide + Prephenate -> 3-(4-Hydroxyphenyl)pyruvate + CO2 + Nicotinamide adenine dinucleotide - reduced  (cytosol)
   Genes: k141_44_20 or k141_44_21

10. Tyrosine transaminase, EC 2.6.1.1, 2.6.1.5, 2.6.1.57, 2.6.1.9
   2-Oxoglutarate + L-Tyrosine <-> 3-(4-Hydroxyphenyl)pyruvate + L-Glutamate  (cytosol)
   Genes: k141_146_34 or k141_163_106 or k141_17_4 or k141_25_44 or k141_84_19 or k141_84_21

11. Tyrosine transaminase  irreversible, EC 2.6.1.1, 2.6.1.5, 2.6.1.57, 2.6.1.9
   3-(4-Hydroxyphenyl)pyruvate + L-Glutamate -> 2-Oxoglutarate + L-Tyrosine  (cytosol)
   Genes: k141_146_34 or k141_84_21

12. Phenylalanine transaminase, EC 2.6.1.1, 2.6.1.5, 2.6.1.57, 2.6.1.9
   2-Oxoglutarate + L-Phenylalanine <-> L-Glutamate + Phenylpyruvate  (cytosol)
   Genes: k141_146_34 or k141_163_106 or k141_17_4 or k141_25_44 or k141_84_19 or k141_84_21

13. Prephenate dehydratase, EC 4.2.1.51, 4.2.1.91
   H+ + Prephenate -> CO2 + H2O + Phenylpyruvate  (cytosol)
   Genes: k141_44_14

14. Quinate dehydrogenase, EC 1.1.1.24, 1.1.1.282
   Nicotinamide adenine dinucleotide + Quinate -> 3-Dehydroquinate + H+ + Nicotinamide adenine dinucleotide - reduced  (cytosol)
   Genes: k141_44_17

15. Quinate dehydrogenase (NADP)
   Nicotinamide adenine dinucleotide phosphate + Quinate -> 3-Dehydroquinate + H+ + Nicotinamide adenine dinucleotide phosphate - reduced  (cytosol)
   Genes: k141_44_17

16. Anthranilate phosphoribosyltransferase, EC 2.4.2.18
   Anthranilate + 5-Phospho-alpha-D-ribose 1-diphosphate -> Diphosphate + N-(5-Phospho-D-ribosyl)anthranilate  (cytosol)

17. Phosphoribosylanthranilate isomerase (irreversible), EC 5.3.1.24
   N-(5-Phospho-D-ribosyl)anthranilate -> 1-(2-Carboxyphenylamino)-1-deoxy-D-ribulose 5-phosphate  (cytosol)

18. Indole-3-glycerol-phosphate synthase, EC 4.1.1.48
   1-(2-Carboxyphenylamino)-1-deoxy-D-ribulose 5-phosphate + H+ -> C'-(3-Indolyl)-glycerol 3-phosphate + CO2 + H2O  (cytosol)

19. Tryptophan synthase (indoleglycerol phosphate), EC 4.2.1.20
   C'-(3-Indolyl)-glycerol 3-phosphate + L-Serine -> Glyceraldehyde 3-phosphate + H2O + L-Tryptophan  (cytosol)

Genes: k141_44_14, k141_54_51, k141_65_181, k141_44_16, k141_44_19, k141_44_15, k141_17_1, k141_99_80, k141_146_34, k141_163_106, k141_17_4, k141_25_44, k141_84_19, k141_84_21, k141_44_20, k141_44_21, k141_44_17